Histidine metabolism in Saccharomyces cerevisiae S288C
Subsystem of The Consensus Genome-Scale Metabolic Model of Yeast (hongzhonglu/digital_cell_course), a genome-scale metabolic model of Saccharomyces cerevisiae S288C. It holds 10 reactions and 7 genes.

1. ATP phosphoribosyltransferase (r_0225), EC 2.4.2.17
   ATP + PRPP → 5-phosphoribosyl-ATP + diphosphate  (cytoplasm)
   Genes: HIS1
   KEGG R01071; MetaNetX MNXR96132

2. phosphoribosyl-ATP pyrophosphatase (r_0910), EC 1.1.1.23, 3.5.4.19, 3.6.1.31
   5-phosphoribosyl-ATP + H2O → 1-(5-phosphoribosyl)-5'-AMP + diphosphate + H+  (cytoplasm)
   Genes: HIS4
   KEGG R04035; MetaNetX MNXR103155

3. phosphoribosyl-AMP cyclohydrolase (r_0909), EC 1.1.1.23, 3.5.4.19, 3.6.1.31
   1-(5-phosphoribosyl)-5'-AMP + H2O → 1-(5-phospho-D-ribosyl)-5-[(5-phospho-D-ribosylamino)methylideneamino]imidazole-4-carboxamide  (cytoplasm)
   Genes: HIS4
   Evidence: PMID 7049842
   KEGG R04037; MetaNetX MNXR103154

4. 1-(5-phosphoribosyl)-5-[(5-phosphoribosylamino)methylideneamino)imidazole-4-carboxamide isomerase (r_0007), EC 5.3.1.16
   1-(5-phospho-D-ribosyl)-5-[(5-phospho-D-ribosylamino)methylideneamino]imidazole-4-carboxamide → 5-[(5-phospho-1-deoxy-D-ribulos-1-ylamino)methylideneamino]-1-(5-phospho-D-ribosyl)imidazole-4-carboxamide  (cytoplasm)
   Genes: HIS6
   KEGG R04640; MetaNetX MNXR103169

5. Imidazole-glycerol-3-phosphate synthase (r_0563), EC 2.4.2.-, 4.1.3.-
   5-[(5-phospho-1-deoxy-D-ribulos-1-ylamino)methylideneamino]-1-(5-phospho-D-ribosyl)imidazole-4-carboxamide + L-glutamine → AICAR + D-erythro-1-(imidazol-4-yl)glycerol 3-phosphate + H+ + L-glutamate  (cytoplasm)
   Genes: HIS7
   KEGG R04558; MetaNetX MNXR100811

6. imidazoleglycerol-phosphate dehydratase (r_0564), EC 4.2.1.19
   D-erythro-1-(imidazol-4-yl)glycerol 3-phosphate → 3-(imidazol-4-yl)-2-oxopropyl dihydrogen phosphate + H2O  (cytoplasm)
   Genes: HIS3
   KEGG R03457; MetaNetX MNXR100813

7. histidinol-phosphate transaminase (r_0538), EC 2.6.1.9
   3-(imidazol-4-yl)-2-oxopropyl dihydrogen phosphate + L-glutamate → 2-oxoglutarate + L-histidinol phosphate  (cytoplasm)
   Genes: HIS5
   KEGG R03243; MetaNetX MNXR95852

8. histidinol-phosphatase (r_0537), EC 3.1.3.15
   H2O + L-histidinol phosphate → L-histidinol + phosphate  (cytoplasm)
   Genes: HIS2
   KEGG R03013; MetaNetX MNXR100642

9. histidinol dehydrogenase (r_0536), EC 1.1.1.23, 3.5.4.19, 3.6.1.31
   H2O + L-histidinol + 2 NAD → 3 H+ + L-histidine + 2 NADH  (cytoplasm)
   Genes: HIS4
   KEGG R01158; MetaNetX MNXR100587

10. raffinose invertase (r_4042)
   H2O + raffinose → D-fructose + melibiose  (extracellular)
   Evidence: PMID 4967422
   KEGG R02410; MetaNetX MNXR103420
   Note: model.S(612,2007) curated (PR #222)